# Bacterial invasion of epithelial cells - Listeria monocytogenes serotype 4b LL195
KEGG pathway lmog05100
Organism: Listeria monocytogenes serotype 4b LL195 (Prokaryotes > Bacteria > Bacilli > Listeria)
The steps and any description are KEGG's general ones. This genome's genes are matched to them by orthology.
Class: Human Diseases > Infectious disease: bacterial

Many pathogenic bacteria can invade phagocytic and non-phagocytic cells and colonize them intracellularly, then become disseminated to other cells. Invasive bacteria induce their own uptake by non-phagocytic host cells (e.g. epithelial cells) using two mechanisms referred to as zipper model and trigger model. Listeria, Staphylococcus, Streptococcus, and Yersinia are examples of bacteria that enter using the zipper model. These bacteria express proteins on their surfaces that interact with cellular receptors, initiating signalling cascades that result in close apposition of the cellular membrane around the entering bacteria. Shigella and Salmonella are the examples of bacteria entering cells using the trigger model. These bacteria use type III secretion systems to inject protein effectors that interact with the actin cytoskeleton.

Genes:
* inlA_2 (BN389_02840): internalin A [K13730]
* inlA_4 (BN389_03770): internalin A [K13730]
* inlA_5 (BN389_04370): internalin A [K13730]
* inlA_6 (BN389_04780): internalin A [K13730]
* inlB (BN389_04790): Internalin B [K13731]
